pcLactis_Model (pcLactis): Translation (part 44 of 52)
Organism: Lactococcus cremoris subsp. cremoris MG1363
2300 reactions and 6 genes.

reaction | equation | compartment | EC | gene rule | PMID
R_translation_elongation_TU1G1R_716_llmg_0536 | 6 A_charged_in_tRNA_Ala_GCA_elongated + 5 A_charged_in_tRNA_Ala_GCC_elongated + 2 A_charged_in_tRNA_Ala_GCG_elongated + 14 A_charged_in_tRNA_Ala_GCU_elongated + 3 C_charged_in_tRNA_Cys_UGC_elongated + 2 C_charged_in_tRNA_Cys_UGU_elongated + 6 D_charged_in_tRNA_Asp_GAC_elongated + 17 D_charged_in_tRNA_Asp_GAU_elongated + 20 E_charged_in_tRNA_Glu_GAA_elongated + 12 E_charged_in_tRNA_Glu_GAG_elongated + 2 F_charged_in_tRNA_Phe_UUC_elongated + 20 F_charged_in_tRNA_Phe_UUU_elongated + 11 G_charged_in_tRNA_Gly_GGA_elongated + 3 G_charged_in_tRNA_Gly_GGC_elongated + 7 G_charged_in_tRNA_Gly_GGG_elongated + 8 G_charged_in_tRNA_Gly_GGU_elongated + 9 H_charged_in_tRNA_His_CAU_elongated + I_charged_in_tRNA_Ile_AUA_elongated + 8 I_charged_in_tRNA_Ile_AUC_elongated + 18 I_charged_in_tRNA_Ile_AUU_elongated + 12 K_charged_in_tRNA_Lys_AAA_elongated + 11 K_charged_in_tRNA_Lys_AAG_elongated + 4 L_charged_in_tRNA_Leu_CUA_elongated + 2 L_charged_in_tRNA_Leu_CUC_elongated + 4 L_charged_in_tRNA_Leu_CUG_elongated + 4 L_charged_in_tRNA_Leu_CUU_elongated + 11 L_charged_in_tRNA_Leu_UUA_elongated + 10 L_charged_in_tRNA_Leu_UUG_elongated + 3 charged_in_tRNA_Met_AUG_elongated + N_charged_in_tRNA_Asn_AAC_elongated + 15 N_charged_in_tRNA_Asn_AAU_elongated + P_charged_in_tRNA_Pro_CCA_elongated + 3 P_charged_in_tRNA_Pro_CCC_elongated + P_charged_in_tRNA_Pro_CCG_elongated + 5 P_charged_in_tRNA_Pro_CCU_elongated + 17 Q_charged_in_tRNA_Gln_CAA_elongated + 3 Q_charged_in_tRNA_Gln_CAG_elongated + 2 R_charged_in_tRNA_Arg_AGA_elongated + 2 R_charged_in_tRNA_Arg_CGA_elongated + 2 R_charged_in_tRNA_Arg_CGU_elongated + 8 S_charged_in_tRNA_Ser_AGU_elongated + 7 S_charged_in_tRNA_Ser_UCA_elongated + 2 S_charged_in_tRNA_Ser_UCG_elongated + 6 S_charged_in_tRNA_Ser_UCU_elongated + 6 T_charged_in_tRNA_Thr_ACA_elongated + 2 T_charged_in_tRNA_Thr_ACG_elongated + 11 T_charged_in_tRNA_Thr_ACU_elongated + 4 V_charged_in_tRNA_Val_GUA_elongated + 2 V_charged_in_tRNA_Val_GUC_elongated + 3 V_charged_in_tRNA_Val_GUG_elongated + 19 V_charged_in_tRNA_Val_GUU_elongated + 3 W_charged_in_tRNA_Trp_UGG_elongated + 2 Y_charged_in_tRNA_Tyr_UAC_elongated + 10 Y_charged_in_tRNA_Tyr_UAU_elongated + TU1G1R_716_llmg_0536_initiated => 372 H2O + TU1G1R_716_llmg_0536_elongated | cytosol | - | ribosome_70S_c | -
R_translation_termination_TU1G1R_716_llmg_0536 | H2O + GTP C10H12N5O14P3 + TU1G1R_716_llmg_0536_elongated => H+ + Phosphate + GDP C10H12N5O11P2 + llmg_0536_nascent | cytosol | - | RFRrf_UGA_Enzyme_c | -
R_translation_elongation_TU1G1R_722_llmg_0542 | 3 A_charged_in_tRNA_Ala_GCA_elongated + 5 A_charged_in_tRNA_Ala_GCC_elongated + 3 A_charged_in_tRNA_Ala_GCG_elongated + 8 A_charged_in_tRNA_Ala_GCU_elongated + D_charged_in_tRNA_Asp_GAU_elongated + E_charged_in_tRNA_Glu_GAA_elongated + 4 F_charged_in_tRNA_Phe_UUC_elongated + 12 F_charged_in_tRNA_Phe_UUU_elongated + 2 G_charged_in_tRNA_Gly_GGA_elongated + 5 G_charged_in_tRNA_Gly_GGC_elongated + 7 G_charged_in_tRNA_Gly_GGU_elongated + H_charged_in_tRNA_His_CAC_elongated + 2 H_charged_in_tRNA_His_CAU_elongated + I_charged_in_tRNA_Ile_AUA_elongated + 5 I_charged_in_tRNA_Ile_AUC_elongated + 17 I_charged_in_tRNA_Ile_AUU_elongated + 7 K_charged_in_tRNA_Lys_AAA_elongated + K_charged_in_tRNA_Lys_AAG_elongated + 2 L_charged_in_tRNA_Leu_CUA_elongated + 3 L_charged_in_tRNA_Leu_CUC_elongated + 2 L_charged_in_tRNA_Leu_CUG_elongated + 5 L_charged_in_tRNA_Leu_CUU_elongated + 9 L_charged_in_tRNA_Leu_UUA_elongated + 4 L_charged_in_tRNA_Leu_UUG_elongated + charged_in_tRNA_Met_AUG_elongated + N_charged_in_tRNA_Asn_AAC_elongated + 6 N_charged_in_tRNA_Asn_AAU_elongated + 3 P_charged_in_tRNA_Pro_CCA_elongated + 2 P_charged_in_tRNA_Pro_CCC_elongated + P_charged_in_tRNA_Pro_CCG_elongated + 5 P_charged_in_tRNA_Pro_CCU_elongated + 3 Q_charged_in_tRNA_Gln_CAG_elongated + R_charged_in_tRNA_Arg_CGA_elongated + R_charged_in_tRNA_Arg_CGC_elongated + 2 R_charged_in_tRNA_Arg_CGU_elongated + S_charged_in_tRNA_Ser_AGC_elongated + 2 S_charged_in_tRNA_Ser_AGU_elongated + 6 S_charged_in_tRNA_Ser_UCA_elongated + S_charged_in_tRNA_Ser_UCG_elongated + 3 S_charged_in_tRNA_Ser_UCU_elongated + 5 T_charged_in_tRNA_Thr_ACA_elongated + 3 T_charged_in_tRNA_Thr_ACC_elongated + 3 T_charged_in_tRNA_Thr_ACG_elongated + 7 T_charged_in_tRNA_Thr_ACU_elongated + 3 V_charged_in_tRNA_Val_GUA_elongated + 4 V_charged_in_tRNA_Val_GUC_elongated + 6 V_charged_in_tRNA_Val_GUG_elongated + 7 V_charged_in_tRNA_Val_GUU_elongated + 5 W_charged_in_tRNA_Trp_UGG_elongated + Y_charged_in_tRNA_Tyr_UAC_elongated + 2 Y_charged_in_tRNA_Tyr_UAU_elongated + TU1G1R_722_llmg_0542_initiated => 195 H2O + TU1G1R_722_llmg_0542_elongated | cytosol | - | ribosome_70S_c | -
R_translation_termination_TU1G1R_722_llmg_0542 | H2O + GTP C10H12N5O14P3 + TU1G1R_722_llmg_0542_elongated => H+ + Phosphate + GDP C10H12N5O11P2 + llmg_0542_nascent | cytosol | - | RFRrf_UGA_Enzyme_c | -
R_translation_elongation_TU1G1R_734_llmg_0555 | 3 A_charged_in_tRNA_Ala_GCA_elongated + A_charged_in_tRNA_Ala_GCC_elongated + 4 A_charged_in_tRNA_Ala_GCG_elongated + 5 A_charged_in_tRNA_Ala_GCU_elongated + 2 C_charged_in_tRNA_Cys_UGC_elongated + 2 C_charged_in_tRNA_Cys_UGU_elongated + D_charged_in_tRNA_Asp_GAC_elongated + 9 D_charged_in_tRNA_Asp_GAU_elongated + 10 E_charged_in_tRNA_Glu_GAA_elongated + 4 E_charged_in_tRNA_Glu_GAG_elongated + F_charged_in_tRNA_Phe_UUC_elongated + 8 F_charged_in_tRNA_Phe_UUU_elongated + 3 G_charged_in_tRNA_Gly_GGA_elongated + G_charged_in_tRNA_Gly_GGC_elongated + G_charged_in_tRNA_Gly_GGG_elongated + 7 G_charged_in_tRNA_Gly_GGU_elongated + 3 H_charged_in_tRNA_His_CAU_elongated + 2 I_charged_in_tRNA_Ile_AUC_elongated + 12 I_charged_in_tRNA_Ile_AUU_elongated + 15 K_charged_in_tRNA_Lys_AAA_elongated + 3 K_charged_in_tRNA_Lys_AAG_elongated + L_charged_in_tRNA_Leu_CUA_elongated + L_charged_in_tRNA_Leu_CUC_elongated + 2 L_charged_in_tRNA_Leu_CUG_elongated + 3 L_charged_in_tRNA_Leu_CUU_elongated + 5 L_charged_in_tRNA_Leu_UUA_elongated + 4 L_charged_in_tRNA_Leu_UUG_elongated + 6 charged_in_tRNA_Met_AUG_elongated + 8 N_charged_in_tRNA_Asn_AAU_elongated + 4 P_charged_in_tRNA_Pro_CCA_elongated + P_charged_in_tRNA_Pro_CCG_elongated + P_charged_in_tRNA_Pro_CCU_elongated + 2 Q_charged_in_tRNA_Gln_CAA_elongated + 3 Q_charged_in_tRNA_Gln_CAG_elongated + 2 R_charged_in_tRNA_Arg_CGA_elongated + 2 R_charged_in_tRNA_Arg_CGG_elongated + 2 R_charged_in_tRNA_Arg_CGU_elongated + 2 S_charged_in_tRNA_Ser_AGC_elongated + 2 S_charged_in_tRNA_Ser_AGU_elongated + 3 S_charged_in_tRNA_Ser_UCA_elongated + 3 S_charged_in_tRNA_Ser_UCU_elongated + 4 T_charged_in_tRNA_Thr_ACA_elongated + T_charged_in_tRNA_Thr_ACC_elongated + 2 T_charged_in_tRNA_Thr_ACG_elongated + T_charged_in_tRNA_Thr_ACU_elongated + V_charged_in_tRNA_Val_GUA_elongated + 4 V_charged_in_tRNA_Val_GUC_elongated + 2 V_charged_in_tRNA_Val_GUG_elongated + 8 V_charged_in_tRNA_Val_GUU_elongated + W_charged_in_tRNA_Trp_UGG_elongated + Y_charged_in_tRNA_Tyr_UAC_elongated + 9 Y_charged_in_tRNA_Tyr_UAU_elongated + TU1G1R_734_llmg_0555_initiated => 188 H2O + TU1G1R_734_llmg_0555_elongated | cytosol | - | ribosome_70S_c | -
R_translation_termination_TU1G1R_734_llmg_0555 | H2O + GTP C10H12N5O14P3 + TU1G1R_734_llmg_0555_elongated => H+ + Phosphate + GDP C10H12N5O11P2 + llmg_0555_nascent | cytosol | - | RFRrf_UAA_UAG_Enzyme_c | -
R_translation_elongation_TU1G1R_734_llmg_0557 | 3 A_charged_in_tRNA_Ala_GCA_elongated + 4 A_charged_in_tRNA_Ala_GCC_elongated + 6 A_charged_in_tRNA_Ala_GCG_elongated + 5 A_charged_in_tRNA_Ala_GCU_elongated + 5 D_charged_in_tRNA_Asp_GAC_elongated + 18 D_charged_in_tRNA_Asp_GAU_elongated + 35 E_charged_in_tRNA_Glu_GAA_elongated + 8 E_charged_in_tRNA_Glu_GAG_elongated + F_charged_in_tRNA_Phe_UUC_elongated + 7 F_charged_in_tRNA_Phe_UUU_elongated + 4 G_charged_in_tRNA_Gly_GGA_elongated + 2 G_charged_in_tRNA_Gly_GGC_elongated + 3 G_charged_in_tRNA_Gly_GGG_elongated + 16 G_charged_in_tRNA_Gly_GGU_elongated + 3 H_charged_in_tRNA_His_CAC_elongated + 3 H_charged_in_tRNA_His_CAU_elongated + I_charged_in_tRNA_Ile_AUA_elongated + 3 I_charged_in_tRNA_Ile_AUC_elongated + 17 I_charged_in_tRNA_Ile_AUU_elongated + 24 K_charged_in_tRNA_Lys_AAA_elongated + 5 K_charged_in_tRNA_Lys_AAG_elongated + L_charged_in_tRNA_Leu_CUA_elongated + L_charged_in_tRNA_Leu_CUC_elongated + L_charged_in_tRNA_Leu_CUG_elongated + 8 L_charged_in_tRNA_Leu_CUU_elongated + 12 L_charged_in_tRNA_Leu_UUA_elongated + 11 L_charged_in_tRNA_Leu_UUG_elongated + 11 charged_in_tRNA_Met_AUG_elongated + N_charged_in_tRNA_Asn_AAC_elongated + 12 N_charged_in_tRNA_Asn_AAU_elongated + 5 P_charged_in_tRNA_Pro_CCA_elongated + 3 P_charged_in_tRNA_Pro_CCU_elongated + 15 Q_charged_in_tRNA_Gln_CAA_elongated + 2 Q_charged_in_tRNA_Gln_CAG_elongated + 2 R_charged_in_tRNA_Arg_AGA_elongated + 3 R_charged_in_tRNA_Arg_CGA_elongated + 3 R_charged_in_tRNA_Arg_CGC_elongated + 3 R_charged_in_tRNA_Arg_CGG_elongated + 7 R_charged_in_tRNA_Arg_CGU_elongated + S_charged_in_tRNA_Ser_AGC_elongated + S_charged_in_tRNA_Ser_AGU_elongated + 8 S_charged_in_tRNA_Ser_UCA_elongated + 2 S_charged_in_tRNA_Ser_UCG_elongated + 10 S_charged_in_tRNA_Ser_UCU_elongated + 11 T_charged_in_tRNA_Thr_ACA_elongated + T_charged_in_tRNA_Thr_ACC_elongated + 2 T_charged_in_tRNA_Thr_ACG_elongated + 7 T_charged_in_tRNA_Thr_ACU_elongated + 4 V_charged_in_tRNA_Val_GUA_elongated + 5 V_charged_in_tRNA_Val_GUC_elongated + 7 V_charged_in_tRNA_Val_GUG_elongated + 10 V_charged_in_tRNA_Val_GUU_elongated + W_charged_in_tRNA_Trp_UGG_elongated + 2 Y_charged_in_tRNA_Tyr_UAC_elongated + 10 Y_charged_in_tRNA_Tyr_UAU_elongated + TU1G1R_734_llmg_0557_initiated => 356 H2O + TU1G1R_734_llmg_0557_elongated | cytosol | - | ribosome_70S_c | -
R_translation_termination_TU1G1R_734_llmg_0557 | H2O + GTP C10H12N5O14P3 + TU1G1R_734_llmg_0557_elongated => H+ + Phosphate + GDP C10H12N5O11P2 + llmg_0557_nascent | cytosol | - | RFRrf_UAA_UAG_Enzyme_c | -
R_translation_elongation_TU1G1R_736_llmg_0559 | 6 A_charged_in_tRNA_Ala_GCA_elongated + 4 A_charged_in_tRNA_Ala_GCC_elongated + 3 A_charged_in_tRNA_Ala_GCG_elongated + 11 A_charged_in_tRNA_Ala_GCU_elongated + C_charged_in_tRNA_Cys_UGU_elongated + 6 D_charged_in_tRNA_Asp_GAC_elongated + 7 D_charged_in_tRNA_Asp_GAU_elongated + 9 E_charged_in_tRNA_Glu_GAA_elongated + 7 E_charged_in_tRNA_Glu_GAG_elongated + 8 F_charged_in_tRNA_Phe_UUU_elongated + 3 G_charged_in_tRNA_Gly_GGA_elongated + G_charged_in_tRNA_Gly_GGC_elongated + G_charged_in_tRNA_Gly_GGG_elongated + 6 G_charged_in_tRNA_Gly_GGU_elongated + H_charged_in_tRNA_His_CAC_elongated + 3 H_charged_in_tRNA_His_CAU_elongated + I_charged_in_tRNA_Ile_AUA_elongated + 14 I_charged_in_tRNA_Ile_AUU_elongated + 13 K_charged_in_tRNA_Lys_AAA_elongated + 2 K_charged_in_tRNA_Lys_AAG_elongated + 2 L_charged_in_tRNA_Leu_CUA_elongated + 3 L_charged_in_tRNA_Leu_CUG_elongated + 5 L_charged_in_tRNA_Leu_CUU_elongated + 7 L_charged_in_tRNA_Leu_UUA_elongated + 9 L_charged_in_tRNA_Leu_UUG_elongated + 6 charged_in_tRNA_Met_AUG_elongated + 2 N_charged_in_tRNA_Asn_AAC_elongated + 17 N_charged_in_tRNA_Asn_AAU_elongated + 6 P_charged_in_tRNA_Pro_CCA_elongated + 2 P_charged_in_tRNA_Pro_CCU_elongated + 8 Q_charged_in_tRNA_Gln_CAA_elongated + 4 Q_charged_in_tRNA_Gln_CAG_elongated + R_charged_in_tRNA_Arg_AGG_elongated + 2 R_charged_in_tRNA_Arg_CGA_elongated + R_charged_in_tRNA_Arg_CGC_elongated + R_charged_in_tRNA_Arg_CGG_elongated + 7 R_charged_in_tRNA_Arg_CGU_elongated + S_charged_in_tRNA_Ser_AGC_elongated + 3 S_charged_in_tRNA_Ser_AGU_elongated + 6 S_charged_in_tRNA_Ser_UCA_elongated + S_charged_in_tRNA_Ser_UCC_elongated + 3 S_charged_in_tRNA_Ser_UCG_elongated + 3 S_charged_in_tRNA_Ser_UCU_elongated + 10 T_charged_in_tRNA_Thr_ACA_elongated + 4 T_charged_in_tRNA_Thr_ACG_elongated + 3 T_charged_in_tRNA_Thr_ACU_elongated + 4 V_charged_in_tRNA_Val_GUA_elongated + V_charged_in_tRNA_Val_GUC_elongated + 4 V_charged_in_tRNA_Val_GUG_elongated + 6 V_charged_in_tRNA_Val_GUU_elongated + 2 W_charged_in_tRNA_Trp_UGG_elongated + 9 Y_charged_in_tRNA_Tyr_UAU_elongated + TU1G1R_736_llmg_0559_initiated => 250 H2O + TU1G1R_736_llmg_0559_elongated | cytosol | - | ribosome_70S_c | -
R_translation_termination_TU1G1R_736_llmg_0559 | H2O + GTP C10H12N5O14P3 + TU1G1R_736_llmg_0559_elongated => H+ + Phosphate + GDP C10H12N5O11P2 + llmg_0559_nascent | cytosol | - | RFRrf_UGA_Enzyme_c | -
R_translation_elongation_TU1G1R_742_llmg_0563 | 17 A_charged_in_tRNA_Ala_GCA_elongated + 9 A_charged_in_tRNA_Ala_GCC_elongated + 4 A_charged_in_tRNA_Ala_GCG_elongated + 24 A_charged_in_tRNA_Ala_GCU_elongated + 6 D_charged_in_tRNA_Asp_GAC_elongated + 16 D_charged_in_tRNA_Asp_GAU_elongated + 25 E_charged_in_tRNA_Glu_GAA_elongated + 5 E_charged_in_tRNA_Glu_GAG_elongated + 3 F_charged_in_tRNA_Phe_UUC_elongated + 13 F_charged_in_tRNA_Phe_UUU_elongated + 14 G_charged_in_tRNA_Gly_GGA_elongated + 2 G_charged_in_tRNA_Gly_GGC_elongated + 3 G_charged_in_tRNA_Gly_GGG_elongated + 13 G_charged_in_tRNA_Gly_GGU_elongated + 5 H_charged_in_tRNA_His_CAC_elongated + 8 H_charged_in_tRNA_His_CAU_elongated + I_charged_in_tRNA_Ile_AUA_elongated + 4 I_charged_in_tRNA_Ile_AUC_elongated + 21 I_charged_in_tRNA_Ile_AUU_elongated + 24 K_charged_in_tRNA_Lys_AAA_elongated + 4 K_charged_in_tRNA_Lys_AAG_elongated + L_charged_in_tRNA_Leu_CUA_elongated + 2 L_charged_in_tRNA_Leu_CUG_elongated + 9 L_charged_in_tRNA_Leu_CUU_elongated + 18 L_charged_in_tRNA_Leu_UUA_elongated + 9 L_charged_in_tRNA_Leu_UUG_elongated + 7 charged_in_tRNA_Met_AUG_elongated + 2 N_charged_in_tRNA_Asn_AAC_elongated + 17 N_charged_in_tRNA_Asn_AAU_elongated + 9 P_charged_in_tRNA_Pro_CCA_elongated + P_charged_in_tRNA_Pro_CCC_elongated + 7 P_charged_in_tRNA_Pro_CCU_elongated + 14 Q_charged_in_tRNA_Gln_CAA_elongated + 3 Q_charged_in_tRNA_Gln_CAG_elongated + 3 R_charged_in_tRNA_Arg_AGA_elongated + 2 R_charged_in_tRNA_Arg_CGA_elongated + R_charged_in_tRNA_Arg_CGC_elongated + 6 R_charged_in_tRNA_Arg_CGU_elongated + 2 S_charged_in_tRNA_Ser_AGC_elongated + S_charged_in_tRNA_Ser_AGU_elongated + 8 S_charged_in_tRNA_Ser_UCA_elongated + S_charged_in_tRNA_Ser_UCC_elongated + 7 S_charged_in_tRNA_Ser_UCU_elongated + 9 T_charged_in_tRNA_Thr_ACA_elongated + 2 T_charged_in_tRNA_Thr_ACC_elongated + 4 T_charged_in_tRNA_Thr_ACG_elongated + 6 T_charged_in_tRNA_Thr_ACU_elongated + V_charged_in_tRNA_Val_GUA_elongated + 7 V_charged_in_tRNA_Val_GUC_elongated + 6 V_charged_in_tRNA_Val_GUG_elongated + 16 V_charged_in_tRNA_Val_GUU_elongated + W_charged_in_tRNA_Trp_UGG_elongated + 2 Y_charged_in_tRNA_Tyr_UAC_elongated + 9 Y_charged_in_tRNA_Tyr_UAU_elongated + TU1G1R_742_llmg_0563_initiated => 414 H2O + TU1G1R_742_llmg_0563_elongated | cytosol | - | ribosome_70S_c | -
R_translation_termination_TU1G1R_742_llmg_0563 | H2O + GTP C10H12N5O14P3 + TU1G1R_742_llmg_0563_elongated => H+ + Phosphate + GDP C10H12N5O11P2 + llmg_0563_nascent | cytosol | - | RFRrf_UAA_UAG_Enzyme_c | -
R_translation_elongation_TU1G1R_744_llmg_0565 | 8 A_charged_in_tRNA_Ala_GCA_elongated + 3 A_charged_in_tRNA_Ala_GCC_elongated + A_charged_in_tRNA_Ala_GCG_elongated + 14 A_charged_in_tRNA_Ala_GCU_elongated + C_charged_in_tRNA_Cys_UGU_elongated + 4 D_charged_in_tRNA_Asp_GAC_elongated + 12 D_charged_in_tRNA_Asp_GAU_elongated + 21 E_charged_in_tRNA_Glu_GAA_elongated + 6 E_charged_in_tRNA_Glu_GAG_elongated + 2 F_charged_in_tRNA_Phe_UUC_elongated + 16 F_charged_in_tRNA_Phe_UUU_elongated + 7 G_charged_in_tRNA_Gly_GGA_elongated + 4 G_charged_in_tRNA_Gly_GGC_elongated + 4 G_charged_in_tRNA_Gly_GGG_elongated + 8 G_charged_in_tRNA_Gly_GGU_elongated + H_charged_in_tRNA_His_CAC_elongated + 4 H_charged_in_tRNA_His_CAU_elongated + 5 I_charged_in_tRNA_Ile_AUA_elongated + 4 I_charged_in_tRNA_Ile_AUC_elongated + 18 I_charged_in_tRNA_Ile_AUU_elongated + 28 K_charged_in_tRNA_Lys_AAA_elongated + 4 K_charged_in_tRNA_Lys_AAG_elongated + 3 L_charged_in_tRNA_Leu_CUA_elongated + L_charged_in_tRNA_Leu_CUG_elongated + 7 L_charged_in_tRNA_Leu_CUU_elongated + 9 L_charged_in_tRNA_Leu_UUA_elongated + 16 L_charged_in_tRNA_Leu_UUG_elongated + 13 charged_in_tRNA_Met_AUG_elongated + 2 N_charged_in_tRNA_Asn_AAC_elongated + 18 N_charged_in_tRNA_Asn_AAU_elongated + 9 P_charged_in_tRNA_Pro_CCA_elongated + 3 P_charged_in_tRNA_Pro_CCU_elongated + 11 Q_charged_in_tRNA_Gln_CAA_elongated + 5 Q_charged_in_tRNA_Gln_CAG_elongated + 2 R_charged_in_tRNA_Arg_CGA_elongated + R_charged_in_tRNA_Arg_CGC_elongated + 2 R_charged_in_tRNA_Arg_CGG_elongated + 3 R_charged_in_tRNA_Arg_CGU_elongated + 2 S_charged_in_tRNA_Ser_AGC_elongated + 9 S_charged_in_tRNA_Ser_AGU_elongated + 10 S_charged_in_tRNA_Ser_UCA_elongated + 4 S_charged_in_tRNA_Ser_UCC_elongated + 3 S_charged_in_tRNA_Ser_UCG_elongated + 3 S_charged_in_tRNA_Ser_UCU_elongated + 4 T_charged_in_tRNA_Thr_ACA_elongated + 2 T_charged_in_tRNA_Thr_ACC_elongated + 2 T_charged_in_tRNA_Thr_ACG_elongated + 5 T_charged_in_tRNA_Thr_ACU_elongated + 4 V_charged_in_tRNA_Val_GUA_elongated + 4 V_charged_in_tRNA_Val_GUC_elongated + 4 V_charged_in_tRNA_Val_GUG_elongated + 11 V_charged_in_tRNA_Val_GUU_elongated + W_charged_in_tRNA_Trp_UGG_elongated + 2 Y_charged_in_tRNA_Tyr_UAC_elongated + 14 Y_charged_in_tRNA_Tyr_UAU_elongated + TU1G1R_744_llmg_0565_initiated => 364 H2O + TU1G1R_744_llmg_0565_elongated | cytosol | - | ribosome_70S_c | -
R_translation_termination_TU1G1R_744_llmg_0565 | H2O + GTP C10H12N5O14P3 + TU1G1R_744_llmg_0565_elongated => H+ + Phosphate + GDP C10H12N5O11P2 + llmg_0565_nascent | cytosol | - | RFRrf_UGA_Enzyme_c | -
R_translation_elongation_TU1G1R_744_llmg_0566 | 8 A_charged_in_tRNA_Ala_GCA_elongated + 7 A_charged_in_tRNA_Ala_GCC_elongated + 7 A_charged_in_tRNA_Ala_GCG_elongated + 13 A_charged_in_tRNA_Ala_GCU_elongated + C_charged_in_tRNA_Cys_UGC_elongated + 3 C_charged_in_tRNA_Cys_UGU_elongated + 5 D_charged_in_tRNA_Asp_GAC_elongated + 15 D_charged_in_tRNA_Asp_GAU_elongated + 21 E_charged_in_tRNA_Glu_GAA_elongated + 6 E_charged_in_tRNA_Glu_GAG_elongated + F_charged_in_tRNA_Phe_UUC_elongated + 17 F_charged_in_tRNA_Phe_UUU_elongated + 10 G_charged_in_tRNA_Gly_GGA_elongated + 3 G_charged_in_tRNA_Gly_GGC_elongated + 8 G_charged_in_tRNA_Gly_GGG_elongated + 8 G_charged_in_tRNA_Gly_GGU_elongated + 2 H_charged_in_tRNA_His_CAC_elongated + 6 H_charged_in_tRNA_His_CAU_elongated + I_charged_in_tRNA_Ile_AUA_elongated + 4 I_charged_in_tRNA_Ile_AUC_elongated + 27 I_charged_in_tRNA_Ile_AUU_elongated + 25 K_charged_in_tRNA_Lys_AAA_elongated + 3 K_charged_in_tRNA_Lys_AAG_elongated + L_charged_in_tRNA_Leu_CUC_elongated + 4 L_charged_in_tRNA_Leu_CUG_elongated + 5 L_charged_in_tRNA_Leu_CUU_elongated + 12 L_charged_in_tRNA_Leu_UUA_elongated + 12 L_charged_in_tRNA_Leu_UUG_elongated + 5 charged_in_tRNA_Met_AUG_elongated + 3 N_charged_in_tRNA_Asn_AAC_elongated + 32 N_charged_in_tRNA_Asn_AAU_elongated + 5 P_charged_in_tRNA_Pro_CCA_elongated + 2 P_charged_in_tRNA_Pro_CCG_elongated + 6 P_charged_in_tRNA_Pro_CCU_elongated + 10 Q_charged_in_tRNA_Gln_CAA_elongated + 2 Q_charged_in_tRNA_Gln_CAG_elongated + R_charged_in_tRNA_Arg_AGA_elongated + R_charged_in_tRNA_Arg_CGA_elongated + R_charged_in_tRNA_Arg_CGC_elongated + 2 R_charged_in_tRNA_Arg_CGG_elongated + 10 R_charged_in_tRNA_Arg_CGU_elongated + 2 S_charged_in_tRNA_Ser_AGC_elongated + 11 S_charged_in_tRNA_Ser_UCA_elongated + S_charged_in_tRNA_Ser_UCG_elongated + 6 S_charged_in_tRNA_Ser_UCU_elongated + 5 T_charged_in_tRNA_Thr_ACA_elongated + 4 T_charged_in_tRNA_Thr_ACC_elongated + 4 T_charged_in_tRNA_Thr_ACG_elongated + 5 T_charged_in_tRNA_Thr_ACU_elongated + 2 V_charged_in_tRNA_Val_GUA_elongated + 8 V_charged_in_tRNA_Val_GUC_elongated + 7 V_charged_in_tRNA_Val_GUG_elongated + 14 V_charged_in_tRNA_Val_GUU_elongated + 3 W_charged_in_tRNA_Trp_UGG_elongated + 10 Y_charged_in_tRNA_Tyr_UAU_elongated + TU1G1R_744_llmg_0566_initiated => 397 H2O + TU1G1R_744_llmg_0566_elongated | cytosol | - | ribosome_70S_c | -
R_translation_termination_TU1G1R_744_llmg_0566 | H2O + GTP C10H12N5O14P3 + TU1G1R_744_llmg_0566_elongated => H+ + Phosphate + GDP C10H12N5O11P2 + llmg_0566_nascent | cytosol | - | RFRrf_UAA_UAG_Enzyme_c | -
R_translation_elongation_TU1G1R_744_llmg_0567 | 3 A_charged_in_tRNA_Ala_GCA_elongated + 2 A_charged_in_tRNA_Ala_GCC_elongated + 2 A_charged_in_tRNA_Ala_GCG_elongated + 13 A_charged_in_tRNA_Ala_GCU_elongated + C_charged_in_tRNA_Cys_UGU_elongated + 4 D_charged_in_tRNA_Asp_GAC_elongated + 11 D_charged_in_tRNA_Asp_GAU_elongated + 15 E_charged_in_tRNA_Glu_GAA_elongated + 6 E_charged_in_tRNA_Glu_GAG_elongated + F_charged_in_tRNA_Phe_UUC_elongated + 5 F_charged_in_tRNA_Phe_UUU_elongated + 5 G_charged_in_tRNA_Gly_GGA_elongated + 4 G_charged_in_tRNA_Gly_GGC_elongated + 4 G_charged_in_tRNA_Gly_GGG_elongated + 7 G_charged_in_tRNA_Gly_GGU_elongated + 4 H_charged_in_tRNA_His_CAU_elongated + I_charged_in_tRNA_Ile_AUA_elongated + I_charged_in_tRNA_Ile_AUC_elongated + 12 I_charged_in_tRNA_Ile_AUU_elongated + 15 K_charged_in_tRNA_Lys_AAA_elongated + 4 K_charged_in_tRNA_Lys_AAG_elongated + 2 L_charged_in_tRNA_Leu_CUA_elongated + L_charged_in_tRNA_Leu_CUC_elongated + 2 L_charged_in_tRNA_Leu_CUG_elongated + 5 L_charged_in_tRNA_Leu_CUU_elongated + 8 L_charged_in_tRNA_Leu_UUA_elongated + 13 L_charged_in_tRNA_Leu_UUG_elongated + 4 charged_in_tRNA_Met_AUG_elongated + 7 N_charged_in_tRNA_Asn_AAU_elongated + 2 P_charged_in_tRNA_Pro_CCA_elongated + P_charged_in_tRNA_Pro_CCG_elongated + 2 Q_charged_in_tRNA_Gln_CAA_elongated + Q_charged_in_tRNA_Gln_CAG_elongated + 4 R_charged_in_tRNA_Arg_AGA_elongated + R_charged_in_tRNA_Arg_CGG_elongated + S_charged_in_tRNA_Ser_AGC_elongated + S_charged_in_tRNA_Ser_AGU_elongated + 2 S_charged_in_tRNA_Ser_UCA_elongated + 2 S_charged_in_tRNA_Ser_UCG_elongated + 2 S_charged_in_tRNA_Ser_UCU_elongated + 2 T_charged_in_tRNA_Thr_ACA_elongated + T_charged_in_tRNA_Thr_ACC_elongated + 4 T_charged_in_tRNA_Thr_ACG_elongated + 4 T_charged_in_tRNA_Thr_ACU_elongated + 5 V_charged_in_tRNA_Val_GUA_elongated + 5 V_charged_in_tRNA_Val_GUC_elongated + 3 V_charged_in_tRNA_Val_GUG_elongated + 6 V_charged_in_tRNA_Val_GUU_elongated + 2 W_charged_in_tRNA_Trp_UGG_elongated + 6 Y_charged_in_tRNA_Tyr_UAU_elongated + TU1G1R_744_llmg_0567_initiated => 219 H2O + TU1G1R_744_llmg_0567_elongated | cytosol | - | ribosome_70S_c | -
R_translation_termination_TU1G1R_744_llmg_0567 | H2O + GTP C10H12N5O14P3 + TU1G1R_744_llmg_0567_elongated => H+ + Phosphate + GDP C10H12N5O11P2 + llmg_0567_nascent | cytosol | - | RFRrf_UGA_Enzyme_c | -
R_translation_elongation_TU1G1R_756_llmg_0577 | 3 A_charged_in_tRNA_Ala_GCA_elongated + A_charged_in_tRNA_Ala_GCC_elongated + 9 A_charged_in_tRNA_Ala_GCU_elongated + 2 C_charged_in_tRNA_Cys_UGC_elongated + 5 C_charged_in_tRNA_Cys_UGU_elongated + 8 D_charged_in_tRNA_Asp_GAC_elongated + 12 D_charged_in_tRNA_Asp_GAU_elongated + 27 E_charged_in_tRNA_Glu_GAA_elongated + E_charged_in_tRNA_Glu_GAG_elongated + 2 F_charged_in_tRNA_Phe_UUC_elongated + 3 F_charged_in_tRNA_Phe_UUU_elongated + 9 G_charged_in_tRNA_Gly_GGA_elongated + 6 G_charged_in_tRNA_Gly_GGC_elongated + 3 G_charged_in_tRNA_Gly_GGG_elongated + 12 G_charged_in_tRNA_Gly_GGU_elongated + 2 H_charged_in_tRNA_His_CAC_elongated + 6 H_charged_in_tRNA_His_CAU_elongated + 5 I_charged_in_tRNA_Ile_AUC_elongated + 15 I_charged_in_tRNA_Ile_AUU_elongated + 13 K_charged_in_tRNA_Lys_AAA_elongated + 2 L_charged_in_tRNA_Leu_CUC_elongated + 7 L_charged_in_tRNA_Leu_CUU_elongated + 6 L_charged_in_tRNA_Leu_UUA_elongated + 7 L_charged_in_tRNA_Leu_UUG_elongated + 9 charged_in_tRNA_Met_AUG_elongated + 4 N_charged_in_tRNA_Asn_AAC_elongated + 4 N_charged_in_tRNA_Asn_AAU_elongated + 5 P_charged_in_tRNA_Pro_CCA_elongated + P_charged_in_tRNA_Pro_CCC_elongated + P_charged_in_tRNA_Pro_CCG_elongated + 3 P_charged_in_tRNA_Pro_CCU_elongated + 10 Q_charged_in_tRNA_Gln_CAA_elongated + Q_charged_in_tRNA_Gln_CAG_elongated + 4 R_charged_in_tRNA_Arg_CGC_elongated + 2 R_charged_in_tRNA_Arg_CGG_elongated + 10 R_charged_in_tRNA_Arg_CGU_elongated + 4 S_charged_in_tRNA_Ser_AGU_elongated + 3 S_charged_in_tRNA_Ser_UCA_elongated + 5 S_charged_in_tRNA_Ser_UCU_elongated + 3 T_charged_in_tRNA_Thr_ACA_elongated + 2 T_charged_in_tRNA_Thr_ACC_elongated + 5 T_charged_in_tRNA_Thr_ACU_elongated + 4 V_charged_in_tRNA_Val_GUA_elongated + 2 V_charged_in_tRNA_Val_GUC_elongated + 6 V_charged_in_tRNA_Val_GUG_elongated + 14 V_charged_in_tRNA_Val_GUU_elongated + 3 W_charged_in_tRNA_Trp_UGG_elongated + 5 Y_charged_in_tRNA_Tyr_UAC_elongated + 7 Y_charged_in_tRNA_Tyr_UAU_elongated + TU1G1R_756_llmg_0577_initiated => 283 H2O + TU1G1R_756_llmg_0577_elongated | cytosol | - | ribosome_70S_c | -
R_translation_termination_TU1G1R_756_llmg_0577 | H2O + GTP C10H12N5O14P3 + TU1G1R_756_llmg_0577_elongated => H+ + Phosphate + GDP C10H12N5O11P2 + llmg_0577_nascent | cytosol | - | RFRrf_UAA_UAG_Enzyme_c | -
R_translation_elongation_TU1G1R_764_llmg_0583 | 7 A_charged_in_tRNA_Ala_GCA_elongated + 2 A_charged_in_tRNA_Ala_GCC_elongated + 4 A_charged_in_tRNA_Ala_GCG_elongated + 7 A_charged_in_tRNA_Ala_GCU_elongated + C_charged_in_tRNA_Cys_UGU_elongated + D_charged_in_tRNA_Asp_GAC_elongated + 9 D_charged_in_tRNA_Asp_GAU_elongated + 3 E_charged_in_tRNA_Glu_GAA_elongated + 2 E_charged_in_tRNA_Glu_GAG_elongated + 4 F_charged_in_tRNA_Phe_UUC_elongated + 16 F_charged_in_tRNA_Phe_UUU_elongated + 10 G_charged_in_tRNA_Gly_GGA_elongated + 3 G_charged_in_tRNA_Gly_GGC_elongated + 3 G_charged_in_tRNA_Gly_GGG_elongated + 7 G_charged_in_tRNA_Gly_GGU_elongated + 5 H_charged_in_tRNA_His_CAU_elongated + 4 I_charged_in_tRNA_Ile_AUA_elongated + 6 I_charged_in_tRNA_Ile_AUC_elongated + 20 I_charged_in_tRNA_Ile_AUU_elongated + 8 K_charged_in_tRNA_Lys_AAA_elongated + K_charged_in_tRNA_Lys_AAG_elongated + 2 L_charged_in_tRNA_Leu_CUA_elongated + 2 L_charged_in_tRNA_Leu_CUC_elongated + 2 L_charged_in_tRNA_Leu_CUG_elongated + 5 L_charged_in_tRNA_Leu_CUU_elongated + 16 L_charged_in_tRNA_Leu_UUA_elongated + 4 L_charged_in_tRNA_Leu_UUG_elongated + 7 charged_in_tRNA_Met_AUG_elongated + 2 N_charged_in_tRNA_Asn_AAC_elongated + 6 N_charged_in_tRNA_Asn_AAU_elongated + 4 P_charged_in_tRNA_Pro_CCA_elongated + 2 P_charged_in_tRNA_Pro_CCC_elongated + P_charged_in_tRNA_Pro_CCG_elongated + 4 P_charged_in_tRNA_Pro_CCU_elongated + 7 Q_charged_in_tRNA_Gln_CAA_elongated + Q_charged_in_tRNA_Gln_CAG_elongated + 4 R_charged_in_tRNA_Arg_AGA_elongated + 3 R_charged_in_tRNA_Arg_CGA_elongated + 3 R_charged_in_tRNA_Arg_CGC_elongated + R_charged_in_tRNA_Arg_CGG_elongated + 3 R_charged_in_tRNA_Arg_CGU_elongated + 2 S_charged_in_tRNA_Ser_AGC_elongated + 5 S_charged_in_tRNA_Ser_AGU_elongated + 3 S_charged_in_tRNA_Ser_UCA_elongated + S_charged_in_tRNA_Ser_UCG_elongated + 2 S_charged_in_tRNA_Ser_UCU_elongated + T_charged_in_tRNA_Thr_ACC_elongated + 3 T_charged_in_tRNA_Thr_ACU_elongated + 4 V_charged_in_tRNA_Val_GUA_elongated + 2 V_charged_in_tRNA_Val_GUC_elongated + 3 V_charged_in_tRNA_Val_GUG_elongated + 11 V_charged_in_tRNA_Val_GUU_elongated + 8 W_charged_in_tRNA_Trp_UGG_elongated + 3 Y_charged_in_tRNA_Tyr_UAC_elongated + 10 Y_charged_in_tRNA_Tyr_UAU_elongated + TU1G1R_764_llmg_0583_initiated => 260 H2O + TU1G1R_764_llmg_0583_elongated | cytosol | - | ribosome_70S_c | -
R_translation_termination_TU1G1R_764_llmg_0583 | H2O + GTP C10H12N5O14P3 + TU1G1R_764_llmg_0583_elongated => H+ + Phosphate + GDP C10H12N5O11P2 + llmg_0583_nascent | cytosol | - | RFRrf_UAA_UAG_Enzyme_c | -
R_translation_elongation_TU1G1R_768_llmg_0586 | 14 A_charged_in_tRNA_Ala_GCA_elongated + 3 A_charged_in_tRNA_Ala_GCC_elongated + 3 A_charged_in_tRNA_Ala_GCG_elongated + 24 A_charged_in_tRNA_Ala_GCU_elongated + 2 C_charged_in_tRNA_Cys_UGU_elongated + 12 D_charged_in_tRNA_Asp_GAC_elongated + 22 D_charged_in_tRNA_Asp_GAU_elongated + 34 E_charged_in_tRNA_Glu_GAA_elongated + 2 E_charged_in_tRNA_Glu_GAG_elongated + 10 F_charged_in_tRNA_Phe_UUC_elongated + 8 F_charged_in_tRNA_Phe_UUU_elongated + 17 G_charged_in_tRNA_Gly_GGA_elongated + 8 G_charged_in_tRNA_Gly_GGC_elongated + G_charged_in_tRNA_Gly_GGG_elongated + 14 G_charged_in_tRNA_Gly_GGU_elongated + H_charged_in_tRNA_His_CAC_elongated + 5 H_charged_in_tRNA_His_CAU_elongated + I_charged_in_tRNA_Ile_AUA_elongated + 14 I_charged_in_tRNA_Ile_AUC_elongated + 19 I_charged_in_tRNA_Ile_AUU_elongated + 32 K_charged_in_tRNA_Lys_AAA_elongated + 7 L_charged_in_tRNA_Leu_CUC_elongated + 21 L_charged_in_tRNA_Leu_CUU_elongated + 2 L_charged_in_tRNA_Leu_UUA_elongated + 11 L_charged_in_tRNA_Leu_UUG_elongated + 11 charged_in_tRNA_Met_AUG_elongated + 9 N_charged_in_tRNA_Asn_AAC_elongated + 8 N_charged_in_tRNA_Asn_AAU_elongated + 11 P_charged_in_tRNA_Pro_CCA_elongated + 4 P_charged_in_tRNA_Pro_CCU_elongated + 16 Q_charged_in_tRNA_Gln_CAA_elongated + 3 R_charged_in_tRNA_Arg_CGC_elongated + R_charged_in_tRNA_Arg_CGG_elongated + 15 R_charged_in_tRNA_Arg_CGU_elongated + 6 S_charged_in_tRNA_Ser_AGC_elongated + 2 S_charged_in_tRNA_Ser_AGU_elongated + 12 S_charged_in_tRNA_Ser_UCA_elongated + 6 S_charged_in_tRNA_Ser_UCU_elongated + 9 T_charged_in_tRNA_Thr_ACA_elongated + 4 T_charged_in_tRNA_Thr_ACC_elongated + T_charged_in_tRNA_Thr_ACG_elongated + 11 T_charged_in_tRNA_Thr_ACU_elongated + 7 V_charged_in_tRNA_Val_GUA_elongated + 2 V_charged_in_tRNA_Val_GUC_elongated + V_charged_in_tRNA_Val_GUG_elongated + 16 V_charged_in_tRNA_Val_GUU_elongated + 5 W_charged_in_tRNA_Trp_UGG_elongated + 9 Y_charged_in_tRNA_Tyr_UAC_elongated + 15 Y_charged_in_tRNA_Tyr_UAU_elongated + TU1G1R_768_llmg_0586_initiated => 471 H2O + TU1G1R_768_llmg_0586_elongated | cytosol | - | ribosome_70S_c | -
R_translation_termination_TU1G1R_768_llmg_0586 | H2O + GTP C10H12N5O14P3 + TU1G1R_768_llmg_0586_elongated => H+ + Phosphate + GDP C10H12N5O11P2 + llmg_0586_nascent | cytosol | - | RFRrf_UAA_UAG_Enzyme_c | -
R_translation_elongation_TU1G1R_772_llmg_0588 | 18 A_charged_in_tRNA_Ala_GCA_elongated + 6 A_charged_in_tRNA_Ala_GCC_elongated + 12 A_charged_in_tRNA_Ala_GCG_elongated + 13 A_charged_in_tRNA_Ala_GCU_elongated + C_charged_in_tRNA_Cys_UGC_elongated + 3 C_charged_in_tRNA_Cys_UGU_elongated + 5 D_charged_in_tRNA_Asp_GAC_elongated + 14 D_charged_in_tRNA_Asp_GAU_elongated + 26 E_charged_in_tRNA_Glu_GAA_elongated + 3 E_charged_in_tRNA_Glu_GAG_elongated + 11 F_charged_in_tRNA_Phe_UUC_elongated + 32 F_charged_in_tRNA_Phe_UUU_elongated + 16 G_charged_in_tRNA_Gly_GGA_elongated + 3 G_charged_in_tRNA_Gly_GGC_elongated + 9 G_charged_in_tRNA_Gly_GGG_elongated + 16 G_charged_in_tRNA_Gly_GGU_elongated + 3 H_charged_in_tRNA_His_CAC_elongated + 13 H_charged_in_tRNA_His_CAU_elongated + 15 I_charged_in_tRNA_Ile_AUC_elongated + 48 I_charged_in_tRNA_Ile_AUU_elongated + 18 K_charged_in_tRNA_Lys_AAA_elongated + 9 K_charged_in_tRNA_Lys_AAG_elongated + 4 L_charged_in_tRNA_Leu_CUA_elongated + 4 L_charged_in_tRNA_Leu_CUC_elongated + 6 L_charged_in_tRNA_Leu_CUG_elongated + 17 L_charged_in_tRNA_Leu_CUU_elongated + 25 L_charged_in_tRNA_Leu_UUA_elongated + 25 L_charged_in_tRNA_Leu_UUG_elongated + 18 charged_in_tRNA_Met_AUG_elongated + 3 N_charged_in_tRNA_Asn_AAC_elongated + 21 N_charged_in_tRNA_Asn_AAU_elongated + 9 P_charged_in_tRNA_Pro_CCA_elongated + 2 P_charged_in_tRNA_Pro_CCC_elongated + 2 P_charged_in_tRNA_Pro_CCG_elongated + 9 P_charged_in_tRNA_Pro_CCU_elongated + 18 Q_charged_in_tRNA_Gln_CAA_elongated + 3 Q_charged_in_tRNA_Gln_CAG_elongated + 5 R_charged_in_tRNA_Arg_AGA_elongated + 6 R_charged_in_tRNA_Arg_CGA_elongated + 5 R_charged_in_tRNA_Arg_CGC_elongated + 2 R_charged_in_tRNA_Arg_CGG_elongated + 12 R_charged_in_tRNA_Arg_CGU_elongated + S_charged_in_tRNA_Ser_AGC_elongated + 8 S_charged_in_tRNA_Ser_AGU_elongated + 12 S_charged_in_tRNA_Ser_UCA_elongated + 5 S_charged_in_tRNA_Ser_UCC_elongated + 3 S_charged_in_tRNA_Ser_UCG_elongated + 12 S_charged_in_tRNA_Ser_UCU_elongated + 11 T_charged_in_tRNA_Thr_ACA_elongated + 3 T_charged_in_tRNA_Thr_ACC_elongated + 13 T_charged_in_tRNA_Thr_ACG_elongated + 18 T_charged_in_tRNA_Thr_ACU_elongated + 12 V_charged_in_tRNA_Val_GUA_elongated + 8 V_charged_in_tRNA_Val_GUC_elongated + 7 V_charged_in_tRNA_Val_GUG_elongated + 28 V_charged_in_tRNA_Val_GUU_elongated + 10 W_charged_in_tRNA_Trp_UGG_elongated + 4 Y_charged_in_tRNA_Tyr_UAC_elongated + 25 Y_charged_in_tRNA_Tyr_UAU_elongated + TU1G1R_772_llmg_0588_initiated => 670 H2O + TU1G1R_772_llmg_0588_elongated | cytosol | - | ribosome_70S_c | -
R_translation_termination_TU1G1R_772_llmg_0588 | H2O + GTP C10H12N5O14P3 + TU1G1R_772_llmg_0588_elongated => H+ + Phosphate + GDP C10H12N5O11P2 + llmg_0588_nascent | cytosol | - | RFRrf_UAA_UAG_Enzyme_c | -
R_translation_elongation_TU1G1R_776_llmg_0591 | 9 A_charged_in_tRNA_Ala_GCA_elongated + 2 A_charged_in_tRNA_Ala_GCC_elongated + 3 A_charged_in_tRNA_Ala_GCG_elongated + 5 A_charged_in_tRNA_Ala_GCU_elongated + D_charged_in_tRNA_Asp_GAC_elongated + 11 D_charged_in_tRNA_Asp_GAU_elongated + 21 E_charged_in_tRNA_Glu_GAA_elongated + 11 E_charged_in_tRNA_Glu_GAG_elongated + 2 F_charged_in_tRNA_Phe_UUC_elongated + 14 F_charged_in_tRNA_Phe_UUU_elongated + 5 G_charged_in_tRNA_Gly_GGA_elongated + 4 G_charged_in_tRNA_Gly_GGC_elongated + 4 G_charged_in_tRNA_Gly_GGG_elongated + 8 G_charged_in_tRNA_Gly_GGU_elongated + 5 H_charged_in_tRNA_His_CAU_elongated + 2 I_charged_in_tRNA_Ile_AUA_elongated + 16 I_charged_in_tRNA_Ile_AUU_elongated + 15 K_charged_in_tRNA_Lys_AAA_elongated + K_charged_in_tRNA_Lys_AAG_elongated + 2 L_charged_in_tRNA_Leu_CUA_elongated + 2 L_charged_in_tRNA_Leu_CUC_elongated + 2 L_charged_in_tRNA_Leu_CUG_elongated + 4 L_charged_in_tRNA_Leu_CUU_elongated + 10 L_charged_in_tRNA_Leu_UUA_elongated + 11 L_charged_in_tRNA_Leu_UUG_elongated + 7 charged_in_tRNA_Met_AUG_elongated + N_charged_in_tRNA_Asn_AAC_elongated + 16 N_charged_in_tRNA_Asn_AAU_elongated + 2 P_charged_in_tRNA_Pro_CCA_elongated + P_charged_in_tRNA_Pro_CCC_elongated + P_charged_in_tRNA_Pro_CCG_elongated + 3 P_charged_in_tRNA_Pro_CCU_elongated + 10 Q_charged_in_tRNA_Gln_CAA_elongated + 3 Q_charged_in_tRNA_Gln_CAG_elongated + 5 R_charged_in_tRNA_Arg_AGA_elongated + R_charged_in_tRNA_Arg_AGG_elongated + 6 R_charged_in_tRNA_Arg_CGA_elongated + 2 R_charged_in_tRNA_Arg_CGC_elongated + R_charged_in_tRNA_Arg_CGG_elongated + 3 R_charged_in_tRNA_Arg_CGU_elongated + S_charged_in_tRNA_Ser_AGC_elongated + 3 S_charged_in_tRNA_Ser_AGU_elongated + 5 S_charged_in_tRNA_Ser_UCA_elongated + S_charged_in_tRNA_Ser_UCC_elongated + S_charged_in_tRNA_Ser_UCG_elongated + 4 S_charged_in_tRNA_Ser_UCU_elongated + 6 T_charged_in_tRNA_Thr_ACA_elongated + T_charged_in_tRNA_Thr_ACG_elongated + 6 T_charged_in_tRNA_Thr_ACU_elongated + 2 V_charged_in_tRNA_Val_GUA_elongated + 5 V_charged_in_tRNA_Val_GUC_elongated + 5 V_charged_in_tRNA_Val_GUG_elongated + 10 V_charged_in_tRNA_Val_GUU_elongated + 2 W_charged_in_tRNA_Trp_UGG_elongated + 3 Y_charged_in_tRNA_Tyr_UAC_elongated + 6 Y_charged_in_tRNA_Tyr_UAU_elongated + TU1G1R_776_llmg_0591_initiated => 293 H2O + TU1G1R_776_llmg_0591_elongated | cytosol | - | ribosome_70S_c | -
R_translation_termination_TU1G1R_776_llmg_0591 | H2O + GTP C10H12N5O14P3 + TU1G1R_776_llmg_0591_elongated => H+ + Phosphate + GDP C10H12N5O11P2 + llmg_0591_nascent | cytosol | - | RFRrf_UGA_Enzyme_c | -
R_translation_elongation_TU1G1R_804_llmg_0607 | 8 A_charged_in_tRNA_Ala_GCA_elongated + 3 A_charged_in_tRNA_Ala_GCC_elongated + A_charged_in_tRNA_Ala_GCG_elongated + 3 A_charged_in_tRNA_Ala_GCU_elongated + C_charged_in_tRNA_Cys_UGC_elongated + C_charged_in_tRNA_Cys_UGU_elongated + 4 D_charged_in_tRNA_Asp_GAC_elongated + 7 D_charged_in_tRNA_Asp_GAU_elongated + 13 E_charged_in_tRNA_Glu_GAA_elongated + 2 E_charged_in_tRNA_Glu_GAG_elongated + 2 F_charged_in_tRNA_Phe_UUC_elongated + 3 F_charged_in_tRNA_Phe_UUU_elongated + 6 G_charged_in_tRNA_Gly_GGA_elongated + 2 G_charged_in_tRNA_Gly_GGC_elongated + G_charged_in_tRNA_Gly_GGG_elongated + 8 G_charged_in_tRNA_Gly_GGU_elongated + H_charged_in_tRNA_His_CAC_elongated + H_charged_in_tRNA_His_CAU_elongated + 6 I_charged_in_tRNA_Ile_AUC_elongated + 8 I_charged_in_tRNA_Ile_AUU_elongated + 11 K_charged_in_tRNA_Lys_AAA_elongated + 7 L_charged_in_tRNA_Leu_CUU_elongated + 3 L_charged_in_tRNA_Leu_UUA_elongated + 3 L_charged_in_tRNA_Leu_UUG_elongated + 5 charged_in_tRNA_Met_AUG_elongated + 2 N_charged_in_tRNA_Asn_AAC_elongated + 2 N_charged_in_tRNA_Asn_AAU_elongated + 3 P_charged_in_tRNA_Pro_CCA_elongated + 5 P_charged_in_tRNA_Pro_CCU_elongated + Q_charged_in_tRNA_Gln_CAA_elongated + Q_charged_in_tRNA_Gln_CAG_elongated + R_charged_in_tRNA_Arg_AGA_elongated + 3 R_charged_in_tRNA_Arg_CGC_elongated + 3 R_charged_in_tRNA_Arg_CGU_elongated + S_charged_in_tRNA_Ser_AGC_elongated + S_charged_in_tRNA_Ser_AGU_elongated + S_charged_in_tRNA_Ser_UCA_elongated + 5 T_charged_in_tRNA_Thr_ACA_elongated + 3 T_charged_in_tRNA_Thr_ACC_elongated + T_charged_in_tRNA_Thr_ACU_elongated + 3 V_charged_in_tRNA_Val_GUA_elongated + 3 V_charged_in_tRNA_Val_GUC_elongated + 10 V_charged_in_tRNA_Val_GUU_elongated + 2 Y_charged_in_tRNA_Tyr_UAC_elongated + 8 Y_charged_in_tRNA_Tyr_UAU_elongated + TU1G1R_804_llmg_0607_initiated => 169 H2O + TU1G1R_804_llmg_0607_elongated | cytosol | - | ribosome_70S_c | -
R_translation_termination_TU1G1R_804_llmg_0607 | H2O + GTP C10H12N5O14P3 + TU1G1R_804_llmg_0607_elongated => H+ + Phosphate + GDP C10H12N5O11P2 + llmg_0607_nascent | cytosol | - | RFRrf_UAA_UAG_Enzyme_c | -